Cardiolipin Biosynthesis CL(12:0/14:1(11Z)/18:0/20:1(11Z)) (SMP0005680, PW006478)

Organism: Saccharomyces cerevisiae
Category: Metabolite Pathway / Metabolic

Summary
The biosynthesis of cardiolipin (CL) begins in the endoplasmic reticulum. Glycerone phosphate interacts with an NADPH resulting in the release of NADP and glycerol 3-phosphate. Glycerol 3-phosphate reacts with glycerol-3-phosphate O-acyltransferase resulting in the release of 1-acyl-sn-glycerol 3-phosphate (lysophosphatidic acid or LysoPA). The resulting compound reacts with an acyl-CoA via lysophosphatidate acyltransferase, resulting in the release of a phosphatidic acid (PA or 1,2-diacyl-sn-glycerol 3-phosphate). Phosphatidic acid is transported to the mitochondrial outer membrane. Once in, it gets transported into the mitochondrial inner membrane. The phosphatidic acid reacts with cytidine triphosphate through a phosphatidate cytidyltransferase resulting in the release of a CDP-diacylglycerol (CDP-DG). The resulting compound reacts with a glycerol 3-phosphate through a CDP-diacylglycerol-glycerol-3-phosphate 3-phosphatidyltransferase resulting in the release of cytidine monophosphate and phosphatidylglycerophosphate (PGP). PGP reacts with phosphatidylglycerophosphatase GEP4 resulting in the release of phosphatidylglycerol (PG). PG reacts with a CDP-DG through a cardiolipin synthase resulting in the release of CL and cytidine monophosphate. Cardiolipin remodelling begins with the removal of an acyl chain to form 1-monolysocardiolipin (1-MLCL) via the lipase Cld1p. This is followed by the enzyme Taz1p transferring an acyl chain from a phospholipid (e.g. phosphatidylcholine) to reform cardiolipin.

Reactions
1. Hydrogen Ion + Glycerone phosphate + NADPH => NADP + Glycerol 3-phosphate
2. (2E)-Hexadecenoyl-CoA + Glycerol 3-phosphate => Coenzyme A + 1-palmitoylglycerol 3-phosphate; catalyst: Glycerol-3-phosphate O-acyltransferase (GPT2, SCT1)
3. Palmityl-CoA + 1-palmitoylglycerol 3-phosphate => Coenzyme A + PA(12:0/14:1(11Z)); catalyst: oleoyl-CoA: lysophosphatidate acyltransferase (LOA1, ALE1, TGL4, SLC1, TGL5)
4. Transport: PA(12:0/14:1(11Z)) [Endoplasmic Reticulum] => PA(12:0/14:1(11Z)) [Mitochondrial Outer Membrane]; transporter: ERMES COMPLEX (MMM1, MDM12, MDM10, MDM34)
5. Transport: PA(12:0/14:1(11Z)) [Mitochondrial Outer Membrane] => PA(12:0/14:1(11Z)) [Inner Membrane]; transporter: Ups1/Mdm35p heterodimer (UPS1, MDM35)
6. PA(12:0/14:1(11Z)) + Cytidine triphosphate + Hydrogen Ion => CDP-DG(12:0/14:1(11Z)) + Pyrophosphate; catalyst: Phosphatidate cytidylyltransferase (CDS1, TAM41); EC 2.7.7.41
7. CDP-DG(12:0/14:1(11Z)) + Glycerol 3-phosphate => Cytidine monophosphate + PGP(16:0/16:0) + Hydrogen Ion; catalyst: CDP-diacylglycerol--glycerol-3-phosphate 3-phosphatidyltransferase (PGS1); EC 2.7.8.5
8. Water + PGP(16:0/16:0) => PG(16:0/16:0) + Phosphate; catalyst: Phosphatidylglycerophosphatase GEP4, mitochondrial (GEP4); EC 3.1.3.27
9. PG(16:0/16:0) + CDP-DG(18:0/20:1(11Z)) => Cytidine monophosphate + CL(12:0/14:1(11Z)/18:0/20:1(11Z)) + Hydrogen Ion; catalyst: Cardiolipin synthase (CMP-forming) (CRD1); EC 2.7.8.41
10. CL(12:0/14:1(11Z)/18:0/20:1(11Z)) => CL(12:0/14:1(11Z)/18:0/20:1(11Z)) (the change is not specified)
11. CL(12:0/14:1(11Z)/18:0/20:1(11Z)) => 1-MLCL(0:0/16:0/16:0/16:0); catalyst: lipase Cldp1 (CENPK1137D_3078)
12. 1-MLCL(0:0/16:0/16:0/16:0) => 2-MLCL(16:0/16:0/16:0/0:0)
13. 2-MLCL(16:0/16:0/16:0/0:0) => 2-MLCL(16:0/16:0/16:0/0:0) (the change is not specified)
14. 2-MLCL(16:0/16:0/16:0/0:0) => CL(12:0/14:1(11Z)/18:0/20:1(11Z)); catalyst: transacylase Taz1p (CENPK1137D_1833)

Proteins
Glycerol-3-phosphate O-acyltransferase 2 (GPT2, P36148); Glycerol-3-phosphate O-acyltransferase 1 (SCT1, P32784); acyl-CoA:lyso-phospholipid acyltransferase (ALE1, Q08548); Probable 1-acyl-sn-glycerol-3-phosphate acyltransferase (SLC1, P33333); Lipase 4 (TGL4, P36165); Lysophosphatidic acid:oleoyl-CoA acyltransferase 1 (LOA1, Q06508); Lipase 5 (TGL5, Q12043); CDP-diacylglycerol--glycerol-3-phosphate 3-phosphatidyltransferase (PGS1, P25578); Phosphatidate cytidylyltransferase, mitochondrial (TAM41, P53230); Phosphatidylglycerophosphatase GEP4, mitochondrial (GEP4, P38812); Protein UPS1, mitochondrial (UPS1, Q05776); Mitochondrial distribution and morphology protein 34 (MDM34, P53083); Phosphatidate cytidylyltransferase (CDS1, P38221); Mitochondrial distribution and morphology protein 35 (MDM35, O60200); Maintenance of mitochondrial morphology protein 1 (MMM1, P41800); Mitochondrial distribution and morphology protein 10 (MDM10, P18409); Mitochondrial distribution and morphology protein 12 (MDM12, Q92328); Cardiolipin synthase (CMP-forming) (CRD1, Q07560); lipase Cldp1 (CENPK1137D_3078, N1P9W4); transacylase Taz1p (CENPK1137D_1833, N1NWI7)

Metabolites
(2E)-Hexadecenoyl-CoA; 1-MLCL(0:0/16:0/16:0/16:0); 1-palmitoylglycerol 3-phosphate; 2-MLCL(16:0/16:0/16:0/0:0); CDP-DG(12:0/14:1(11Z)); CDP-DG(18:0/20:1(11Z)); CL(12:0/14:1(11Z)/18:0/20:1(11Z)); Coenzyme A; Cytidine monophosphate; Cytidine triphosphate; Glycerol 3-phosphate; Glycerone phosphate; Hydrogen Ion; NADP; NADPH; PA(12:0/14:1(11Z)); PG(16:0/16:0); PGP(16:0/16:0); Palmityl-CoA; Phosphate; Pyrophosphate; Water

References
PMID 8196651, PMID 7961476, PMID 15210723, PMID 7476212, PMID 8789261, PMID 9169874, PMID 11544256, PMID 8196765, PMID 24374639, PMID 7608137, PMID 1332308, PMID 8972579, PMID 8203164